AGORA2 Acinetobacter baumannii ACICU: Thiamine metabolism
Organism: Acinetobacter baumannii ACICU
13 reactions and 14 genes.

1. 4-amino-5-hydroxymethyl-2-methylpyrimidine synthetase
   5-amino-1-(5-phospho-D-ribosyl)imidazole + Water -> 4-Amino-5-hydroxymethyl-2-methylpyrimidine + glycolaldehyde + 0.5 O2 + hydrogenphosphate  (cytosol)
   Genes: ACICU_RS01445

2. hydroxymethylpyrimidine kinase (ATP), EC 2.7.1.49
   4-Amino-5-hydroxymethyl-2-methylpyrimidine + ATP -> 4-Amino-2-methyl-5-phosphomethylpyrimidine + ADP + proton  (cytosol)
   Genes: ACICU_RS04090

3. phosphomethylpyrimidine kinase, EC 2.7.4.7
   4-Amino-2-methyl-5-phosphomethylpyrimidine + ATP -> 2-Methyl-4-amino-5-hydroxymethylpyrimidine diphosphate + ADP  (cytosol)
   Genes: 405416.6.876_18.peg

4. thiamine-phosphate diphosphorylase, EC 2.5.1.3
   2-Methyl-4-amino-5-hydroxymethylpyrimidine diphosphate + 4-Methyl-5-(2-phosphoethyl)-thiazole + proton -> Diphosphate + Thiamin monophosphate  (cytosol)
   Genes: ACICU_RS13360

5. thiamine-phosphate kinase, EC 2.7.4.16
   ATP + Thiamin monophosphate -> ADP + Thiamine diphosphate  (cytosol)
   Genes: ACICU_RS17990

6. Thiamine-phosphate diphosphorylase
   2-Methyl-4-amino-5-hydroxymethylpyrimidine diphosphate + 4-Methyl-5-[2-(phosphonooxy)ethyl]-1,3-thiazole-2-carboxylate + 2 proton <-> Carbon dioxide + Diphosphate + Thiamin monophosphate  (cytosol)
   Genes: 405416.6.2718_5.peg

7. 4-amino-2-methyl-5-phosphomethylpyrimidine synthetase
   5-amino-1-(5-phospho-D-ribosyl)imidazole + Water + Nicotinamide adenine dinucleotide -> 4-Amino-2-methyl-5-phosphomethylpyrimidine + 2 Formate + 3 proton + Nicotinamide adenine dinucleotide - reduced  (cytosol)

8. 4-amino-2-methyl-5-phosphomethylpyrimidine synthetase
   5-amino-1-(5-phospho-D-ribosyl)imidazole + S-Adenosyl-L-methionine -> 4-Amino-2-methyl-5-phosphomethylpyrimidine + carbon monoxide + 5-Deoxyadenosine + Formate + 2 proton + L-methionine  (cytosol)
   Genes: 405416.6.373_16.peg

9. Glycine oxidase, EC 1.4.3.19
   Glycine + O2 -> Hydrogen peroxide + Iminoglycine  (cytosol)
   Genes: 405416.6.953.peg

10. Thiazole synthase
   1-deoxy-D-xylulose 5-phosphate + Iminoglycine + Thiocarboxy-[ThiS protein] <-> 2-[(2R,5Z)-2-Carboxy-4-methylthiazol-5(2H)-ylidene]ethyl phosphate + 2 Water + proton + [ThiS protein]  (cytosol)
   Genes: 405416.6.2518.peg

11. Glycine oxidase, EC 1.4.3.19, 1.4.3.3
   Glycine + Water + O2 -> glyoxylate + Hydrogen peroxide + Ammonium  (cytosol)
   Genes: ACICU_RS04485

12. hydroxyethylthiazole kinase, EC 2.7.1.50
   4-Methyl-5-(2-hydroxyethyl)-thiazole + ATP -> 4-Methyl-5-(2-phosphoethyl)-thiazole + ADP + proton  (cytosol)
   Genes: ACICU_RS11465

13. thiazole phosphate synthesis
   ATP + L-cysteine + 1-deoxy-D-xylulose 5-phosphate + L-tyrosine -> 4-Hydroxy-benzyl alcohol + 4-Methyl-5-(2-phosphoethyl)-thiazole + L-alanine + AMP + Carbon dioxide + Water + proton + Diphosphate  (cytosol)
   Genes: unknown gene and ACICU_RS07325 and unknown gene and ACICU_RS12345 and ACICU_RS12340 and unknown gene